Pathway: Thiamine metabolism - Lactococcus sp. KTH0-1S
KEGG pathway lakt00730
Organism: Lactococcus sp. KTH0-1S (Prokaryotes > Bacteria > Bacilli > Lactococcus)
Genes are placed on KEGG's reference pathway by orthology. The organism may not use every step.
Only part of this genome's gene assignments is listed here.
Class: Metabolism > Metabolism of cofactors and vitamins

[Reactions]
- Adenylyl-[sulfur-carrier protein] => Thiocarboxy-[sulfur-carrier protein]. [Enzyme]-S-sulfanylcysteine + Adenylyl-[sulfur-carrier protein] + Reduced acceptor <=> AMP + Thiocarboxy-[sulfur-carrier protein] + [Enzyme]-cysteine + Acceptor (R07461, EC 2.8.1.4). Catalysed by tRNA uracil 4-sulfurtransferase: thiI (ACRYLU_01885).
